Lactobacillus casei subsp. casei ATCC 393 (Tjmoutinho/Lactobacillus): Riboflavin metabolism
Organism: Lacticaseibacillus casei DSM 20011 = JCM 1134 = ATCC 393
3 reactions and 2 genes.
The model file names no subsystems; reactions are grouped by the subsystem or pathway that their identifiers have in BiGG, VMH, KEGG or MetaCyc, so a group may be only a fragment of its pathway.

1. ATP:riboflavin 5'-phosphotransferase, EC 2.7.1.26
   ATP + Riboflavin ⇌ ADP + FMN + H+  (cytosol)
   Genes: 219334_._4_._peg_._1483 and 219334_._4_._peg_._1483

2. ATP:FMN adenylyltransferase, EC 2.7.7.2
   ATP + FMN → PPi + FAD  (cytosol)
   Genes: 219334_._4_._peg_._1483 and 219334_._4_._peg_._1483

3. 2,5-Diamino-6-hydroxy-4-(5-phosphoribosylamino)-pyrimidine 2-aminohydrolase, EC 3.5.4.26
   H2O + H+ + 2,5-Diamino-6-(5'-phosphoribosylamino)-4-pyrimidineone → NH3 + 5-Amino-6--5-phosphoribosylaminouracil  (cytosol)
   Genes: 219334_._4_._peg_._1043

Genes: 219334_._4_._peg_._1483, 219334_._4_._peg_._1043